Thiamin biosynthesis in Pseudomonas aeruginosa PAO1
Subsystem of Pseudomonas_aeruginosa_PAO1_SEED_model (yw595/SEED), a genome-scale metabolic model of Pseudomonas aeruginosa PAO1. It holds 6 reactions and 5 genes.

1. glycine oxidase (rxn07295), EC 1.4.3.19
   Glycine -> 3 H+ + Iminoglycine  (cytosol)
   Genes: peg.4548

2. 4-amino-5-hydroxymethyl-2-methylpyrimidine synthetase (rxn09997)
   H2O + AIR <-> 0.5 O2 + Phosphate + 2 H+ + Glycolaldehyde + Toxopyrimidine  (cytosol)
   Genes: peg.4970

3. ATP:4-amino-5-hydroxymethyl-2-methylpyrimidine 5-phosphotransferase (rxn02484), EC 2.7.1.49
   ATP + Toxopyrimidine <-> ADP + 4-Amino-5-phosphomethyl-2-methylpyrimidine  (cytosol)
   Genes: peg.3974

4. ATP:4-amino-2-methyl-5-phosphomethylpyrimidine phosphotransferase (rxn03108), EC 2.7.4.7
   ATP + 4-Amino-5-phosphomethyl-2-methylpyrimidine <-> ADP + 4-Amino-2-methyl-5-diphosphomethylpyrimidine  (cytosol)
   Genes: peg.3974

5. 2-Methyl-4-amino-5-hydroxymethylpyrimidine-diphosphate:4-methyl-5- (rxn02305), EC 2.5.1.3
   H+ + 4-Methyl-5--2-phosphoethyl-thiazole + 4-Amino-2-methyl-5-diphosphomethylpyrimidine <-> PPi + Thiamine phosphate  (cytosol)
   Genes: peg.3975

6. ATP:thiamin-phosphate phosphotransferase (rxn00438), EC 2.7.4.16
   ATP + Thiamine phosphate <-> ADP + TPP  (cytosol)
   Genes: peg.4050

Genes: peg.4548, peg.4970, peg.3974, peg.4050, peg.3975